Pentose and glucuronate interconversions in Escherichia coli F11
Subsystem of AGORA2 Escherichia coli F11, a genome-scale metabolic model of Escherichia coli F11, version 2.01. It holds 30 reactions and 56 genes.

- 2-Dehydro-3-deoxy-L-pentonate <=> glycolaldehyde + Pyruvate in the cytosol. 2-dehydro-3-deoxy-D-pentonate aldolase, encoded by WP_001116472.1 or WP_001198717.1.
- 2-Dehydro-3-deoxy-D-fuconate <=> (R)-lactaldehyde + Pyruvate in the cytosol. 2-Dehydro-3-deoxy-D-fuconate glycolaldehyde, encoded by WP_001198717.1 or WP_001116472.1.
- proton + (R)-lactaldehyde + Nicotinamide adenine dinucleotide - reduced <=> (R)-propane-1,2-diol + Nicotinamide adenine dinucleotide in the cytosol. lacaldehyde reductase (R-propane-1,2-diol forming) (EC 1.1.1.77), encoded by ECF11_RS06650 or WP_001541711.1.
- D-ribulose 5-phosphate(2-) <=> D-Arabinose 5-phosphate in the cytosol. arabinose-5-phosphate isomerase (EC 5.3.1.13), encoded by (ECF11_RS24430 or ECF11_RS06445 or ECF11_RS10015) or ECF11_RS17485.
- D-Arabinose + ATP <=> ADP + D-Arabinose 5-phosphate + proton in the cytosol. ATP:D-arabinose 5-phosphotransferase, encoded by ECF11_RS02340 or ECF11_RS21315.
- D-Altronate => 2-Dehydro-3-deoxy-D-gluconate + Water in the cytosol. altronate hydrolase (EC 4.2.1.7), encoded by ECF11_RS12275 or WP_001199372.1.
- 2-Dehydro-3-deoxy-D-gluconate + ATP => 2-Dehydro-3-deoxy-D-gluconate 6-phosphate + ADP + proton in the cytosol. 2-dehydro-3-deoxygluconokinase (EC 2.7.1.178, 2.7.1.45), encoded by ECF11_RS03285.
- 2-Dehydro-3-deoxy-D-gluconate + Nicotinamide adenine dinucleotide <=> 2,5-Diketo-3-deoxy-D-gluconate + proton + Nicotinamide adenine dinucleotide - reduced in the cytosol. 2-deoxy-D-gluconate 3-dehydrogenase, encoded by ECF11_RS17480 or WP_000603518.1.
- L-arabinose <=> L-Ribulose in the cytosol. L-arabinose isomerase (EC 5.3.1.4), encoded by (WP_000151734.1 or ECF11_RS23000) or (WP_001170643.1 or ECF11_RS00515 or ECF11_RS00590 or ECF11_RS18830).
- 2-Deoxy-D-gluconate + Nicotinamide adenine dinucleotide <=> 3-Dehydro-2-deoxy-D-gluconate + proton + Nicotinamide adenine dinucleotide - reduced in the cytosol. 2-deoxy-D-gluconate 3-dehydrogenase, encoded by WP_000603518.1 or ECF11_RS17480.
- D-ribose <=> D-ribulose in the cytosol. D ribose aldose ketose isomerase, encoded by ECF11_RS05700.
- L-Galactono-1,4-lactone + O2 <=> L-ascorbate + Hydrogen peroxide + proton in the cytosol. L-Galactono-1,4-lactone:oxygen 3-oxidoreductase, encoded by WP_000853963.1.
- D-gluconate + Nicotinamide adenine dinucleotide <=> 5-Dehydro-D-gluconate + proton + Nicotinamide adenine dinucleotide - reduced in the cytosol. D-Gluconate:NAD+ 5-oxidoreductase, encoded by WP_000998702.1.
- gamma-D-Galactonolactone + Water <=> D-Galactonate + proton in the cytosol. D-Galactono-1,4-lactone hydroxyacylhydrolase, encoded by WP_000635527.1.
- ATP + D-Galacturonate <=> ADP + D-Galacturonate 1-phosphate in the cytosol. ATP:D-galacturonate 1-phosphotransferase, encoded by WP_001295424.1.
- D-glucuronate <=> D-Fructuronate in the cytosol. glucuronate isomerase (D-glucuronate) (EC 5.3.1.12), encoded by WP_000187442.1 or ECF11_RS12270.
- D-Mannonate + Nicotinamide adenine dinucleotide <=> D-Fructuronate + proton + Nicotinamide adenine dinucleotide - reduced in the cytosol. Mannonate oxidoreductase (EC 1.1.1.57), encoded by ECF11_RS23575 or WP_001091923.1 or ECF11_RS03860 or WP_000208180.1 or WP_000526715.1.
- D-Galacturonate <=> D-Tagaturonate in the cytosol. glucuronate isomerase (D-galacturonate) (EC 5.3.1.12), encoded by ECF11_RS12270 or WP_000187442.1.
- D-Altronate + Nicotinamide adenine dinucleotide <=> proton + Nicotinamide adenine dinucleotide - reduced + D-Tagaturonate in the cytosol. tagaturonate reductase (EC 1.1.1.58), encoded by ECF11_RS22600 or WP_000854642.1.
- 3-keto-L-gulonate-6-phosphate + proton => Carbon dioxide + L-Xylulose 5-phosphate in the cytosol. 3-keto-L-gulonate 6-phosphate decarboxylase (EC 4.1.1.85), encoded by ECF11_RS04965.
- L-Ribulose 5-phosphate <=> L-Xylulose 5-phosphate in the cytosol. L-ribulose-5-phosphate 3-epimerase (EC 5.1.3.22, 5.-.-.-), encoded by ECF11_RS04960 or (ECF11_RS21130 or ECF11_RS22770).
- D-Mannonate => 2-Dehydro-3-deoxy-D-gluconate + Water in the cytosol. D-mannonate hydrolyase (EC 4.2.1.8), encoded by ECF11_RS03865 or WP_000438582.1.
- ATP + D-ribulose 5-phosphate(2-) <=> ADP + proton + D-Ribulose 1,5-bisphosphate in the cytosol. ATP:D-ribulose-5-phosphate 1-phosphotransferase (EC 2.7.1.19), encoded by WP_001274680.1 or (ECF11_RS17150 or ECF11_RS10880).
- L-Ribulose 5-phosphate <=> D-xylulose 5-phosphate(2-) in the cytosol. L-ribulose-phosphate 4-epimerase (EC 5.1.3.4), encoded by WP_000893155.1 or ECF11_RS23005 or WP_000888698.1.
- ATP + L-xylulose <=> ADP + proton + L-Xylulose 1-phosphate in the cytosol. Rhamnulokinase (EC 2.7.1.5), encoded by ECF11_RS14555 or WP_000144094.1.
- UDPglucose <=> Water + UDP-4-dehydro-6-deoxy-D-glucose in the cytosol. UDP-glucose 4,6-hydro-lyase (UDP-4-dehydro-6-deoxy-D-glucose-forming), encoded by ECF11_RS03865 or WP_000438582.1.
- Water + 2 Nicotinamide adenine dinucleotide + UDPglucose <=> 3 proton + 2 Nicotinamide adenine dinucleotide - reduced + UDP-D-glucuronate in the cytosol. UDPglucoseNAD+ oxidoreductase (EC 1.1.1.22), encoded by WP_000704861.1 or ECF11_RS00500.
- aldehydo-D-xylose <=> D-xylulose in the cytosol. xylose isomerase (EC 5.3.1.5), encoded by (WP_001149592.1 or ECF11_RS03070) or (ECF11_RS10730 or WP_000789981.1).
- 3-dehydro-L-gulonate + Nicotinamide adenine dinucleotide phosphate <=> (4R,5S)-4,5,6-trihydroxy-2,3-dioxohexanoate + proton + Nicotinamide adenine dinucleotide phosphate - reduced in the cytosol. 3-Dehydro-L-gulonate:NAD+ 2-oxidoreductase (EC 1.1.1.130), encoded by ECF11_RS03015 or ECF11_RS03015.
- (4R,5S)-4,5,6-trihydroxy-2,3-dioxohexanoate + proton + Nicotinamide adenine dinucleotide - reduced => 3-dehydro-L-gulonate + Nicotinamide adenine dinucleotide in the cytosol. 2,3 dioxo-L-gulonate reductase (EC 1.1.1.-), encoded by ECF11_RS03015 or ECF11_RS03015.